One subsystem of AGORA2 Streptococcus pyogenes ATCC 10782, a genome-scale metabolic model of Streptococcus pyogenes ATCC 10782, version 2.01: 12 reactions.

reaction | equation | compartment | EC | gene rule | PMID
Hydroxybenzoate octaprenyltransferase | 4-hydroxybenzoate + all-trans-Octaprenyl diphosphate => 3-Octaprenyl-4-hydroxybenzoate + Diphosphate | cytosol | 2.5.1.39 | - | -
Octaprenyl-hydroxybenzoate decarboxylase | 3-Octaprenyl-4-hydroxybenzoate + H+ => 2-Octaprenylphenol + CO2 | cytosol | 4.1.1.- | - | -
2-Octaprenylphenol hydroxylase (anaerobic) | 2-Octaprenylphenol + 2 ATP + 3 H2O + NAD+ => 2-Octaprenyl-6-hydroxyphenol + 2 ADP + 3 H+ + NADH + 2 phosphate | cytosol | - | - | -
2-octaprenyl-6-hydroxyphenol methylase | 2-Octaprenyl-6-hydroxyphenol + S-Adenosyl-L-methionine => 2-Octaprenyl-6-methoxyphenol + S-Adenosyl-L-homocysteine + H+ | cytosol | 2.1.1.222, 2.1.1.64 | - | -
2-octaprenyl-6-methoxyphenol hydroxylase (anaerobic) | 2-Octaprenyl-6-methoxyphenol + 2 ATP + 3 H2O + NAD+ => 2-Octaprenyl-6-methoxy-1,4-benzoquinol + 2 ADP + 3 H+ + NADH + 2 phosphate | cytosol | 1.14.13.- | - | -
2-Octaprenyl-6-methoxy-benzoquinol methylase | 2-Octaprenyl-6-methoxy-1,4-benzoquinol + S-Adenosyl-L-methionine => 2-Octaprenyl-3-methyl-6-methoxy- 1,4-benzoquinol + S-Adenosyl-L-homocysteine + H+ | cytosol | 2.1.1.201 | - | -
2-Octaprenyl-3-methyl-6-methoxy-1,4-benzoquinol hydroxylase (anaerobic) | 2-Octaprenyl-3-methyl-6-methoxy- 1,4-benzoquinol + 2 ATP + 3 H2O + NAD+ => 2-Octaprenyl-3-methyl-5-hydroxy-6-methoxy-1,4-benzoquinol + 2 ADP + 3 H+ + NADH + 2 phosphate | cytosol | 1.14.13.- | - | -
3-Dimethylubiquinonol 3-methyltransferase | 2-Octaprenyl-3-methyl-5-hydroxy-6-methoxy-1,4-benzoquinol + S-Adenosyl-L-methionine => S-Adenosyl-L-homocysteine + H+ + Ubiquinol-8 | cytosol | 2.1.1.64 | - | -
S-adenosylmethione:2-demthylmenaquinone methyltransferase (menaquinone 7), reversed | S-Adenosyl-L-homocysteine + H+ + Menaquinone 7 => 2-Demethylmenaquinone 7 + S-Adenosyl-L-methionine | cytosol | 2.1.1.163 | - | -
1,4-dihydroxy-2-naphthoate polyprenyltransferase | 2-Demethylmenaquinone 7 + CO2 + NADH + Diphosphate => 1,4-Dihydroxy-2-naphthoate + all-trans-Heptaprenyl diphosphate + NAD+ | cytosol | 2.5.1.74 | - | -
1,4-dihydroxy-2-naphthoate octaprenyltransferase | 1,4-Dihydroxy-2-naphthoate + H+ + all-trans-Octaprenyl diphosphate => 2-Demethylmenaquinol 8 + CO2 + Diphosphate | cytosol | 2.5.1.74 | - | -
S-adenosylmethione:2-demthylmenaquinole methyltransferase (menaquinone 8) | 2-Demethylmenaquinol 8 + S-Adenosyl-L-methionine => S-Adenosyl-L-homocysteine + H+ + Menaquinol 8 | cytosol | 2.1.1.163 | - | -

Subsystem: Ubiquinone and other terpenoid-quinone biosynthesis